One subsystem of output_orthofinder_from_LF82 (PaulineGHG/aucomana), a genome-scale metabolic model of an organism or community that the file does not name: 4 reactions and 7 genes.

1. glycerate kinase 1
   D-glycerate + ATP -> H+ + 2-phospho-D-glycerate + ADP  (cytosol)
   Genes: (UTI89_C5029) or (UTI89_C3555) or (UTI89_C0542)

2. glycolate oxidase
   an oxidized unknown electron carrier + glycolate -> a reduced unknown two electron carrier + glyoxylate  (cytosol)
   Genes: UTI89_C3394

3. glyoxylate carboligase
   H+ + 2 glyoxylate -> CO2 + tartronate semialdehyde  (cytosol)
   Genes: UTI89_C0536

4. 2-hydroxy-3-oxopropionate reductase
   D-glycerate + NAD+ <-> H+ + tartronate semialdehyde + NADH  (cytosol)
   Genes: (UTI89_C3556) or (UTI89_C0538)

Subsystem: glycolate and glyoxylate degradation I